One subsystem of Path2Models BMID000000142758, a genome-scale metabolic model of Streptococcus salivarius (strain 57.I): 2 reactions and 2 genes.
The model assigns no subsystems; reactions are grouped by the KEGG pathway of their KEGG reaction, so a group may be only a fragment of its pathway. Arrows are two-way because the pipeline did not curate directions.

1. retinol:NAD+ oxidoreductase, EC 1.1.1.1, 1.1.1.105
   H(+) + NADH(2-) + retinal <-> all-trans-retinol + NAD(+)  (intracellular)
   Genes: Ssal_00991 or Ssal_00992
   KEGG R02124

2. retinol: NADP+ oxidoreductase, EC 1.1.1.-, 1.1.1.105, 1.1.1.300
   H(+) + retinal + NADPH <-> all-trans-retinol + NADP(+)  (intracellular)
   Genes: Ssal_00991 or Ssal_00992
   KEGG R08379

Subsystem: Retinol metabolism